One subsystem of reduced_model_S28 (LewisLabUCSD/iCHO3K), a genome-scale metabolic model of an organism or community that the file does not name: 46 reactions and 43 genes.

1. Arachidonate 5-lipoxygenase, EC 1.13.11.34
   5-hydroperoxy-6-trans-8,11,14-cis-eicosatetraenoate → h2o + leukotriene a4 cytosol  (cytosol)
   Genes: Alox5

2. Leukotriene A-4 hydrolase, EC 3.3.2.6
   h2o + leukotriene a4 cytosol → 5,12-dihydroxy-6,8,10,14-eicosatetraenoic acid  (cytosol)
   Genes: Lta4h

3. GapFill-R03866
   proton + o2 + nicotinamide adenine dinucleotide phosphate - reduced + 5,12-dihydroxy-6,8,10,14-eicosatetraenoic acid ⇌ h2o + nicotinamide adenine dinucleotide phosphate + w-hydroxyl leukotriene b4  (cytosol)
   Genes: LOC100755384 or LOC100761725 or LOC100773031 or LOC100773326 or LOC100774306 or LOC100774594

4. Alcohol Dehydrogenase
   nicotinamide adenine dinucleotide + w-hydroxyl leukotriene b4 ⇌ proton + nicotinamide adenine dinucleotide - reduced + 20-oxo-leukotriene b4  (cytosol)
   Genes: Adhfe1 or LOC100767061 or Adh7 or Adh5 or LOC100767633

5. RE3012
   h2o + nicotinamide adenine dinucleotide + 20-oxo-leukotriene b4 ⇌ 2 proton + nicotinamide adenine dinucleotide - reduced + w-carboxy leukotriene b4  (cytosol)
   Genes: Aldh9a1 or LOC100757371

6. RE3597
   proton + nicotinamide adenine dinucleotide phosphate - reduced + w-carboxy leukotriene b4 ⇌ nicotinamide adenine dinucleotide phosphate + 20-cooh-10,11-dihydro-ltb4  (cytosol)

7. RE3437
   10,11-dihydro-20-trihydroxy-leukotriene b4 ⇌ proton + h2o + 20-cooh-10,11-dihydro-ltb4  (cytosol)

8. RE3010
   nicotinamide adenine dinucleotide + 5,12-dihydroxy-6,8,10,14-eicosatetraenoic acid ⇌ proton + nicotinamide adenine dinucleotide - reduced + 12-oxo-leukotriene b4  (cytosol)
   Genes: Chcr2 or LOC100752270 or Chcr1 or Cbr3

9. RE3430
   proton + nicotinamide adenine dinucleotide phosphate - reduced + 12-oxo-leukotriene b4 ⇌ nicotinamide adenine dinucleotide phosphate + 10,11-dihydro-12-oxo-ltb4  (cytosol)

10. RE3432
   proton + nicotinamide adenine dinucleotide phosphate - reduced + 10,11-dihydro-12-oxo-ltb4 ⇌ nicotinamide adenine dinucleotide phosphate + 10,11-dihydro-leukotriene b4  (cytosol)
   Genes: Chcr2 or LOC100752270 or Chcr1 or Cbr3

11. RE3431
   10,11-dihydro-leukotriene b4 ⇌ 10,11-dihydro-12-epi-leukotriene b4  (cytosol)

12. RE3434
   proton + o2 + nicotinamide adenine dinucleotide phosphate - reduced + 10,11-dihydro-12-epi-leukotriene b4 → h2o + nicotinamide adenine dinucleotide phosphate + 20-oh-10,11-dihydro-leukotriene b4  (cytosol)

13. RE3436
   proton + o2 + nicotinamide adenine dinucleotide phosphate - reduced + 20-oh-10,11-dihydro-leukotriene b4 → h2o + nicotinamide adenine dinucleotide phosphate + 10,11-dihydro-20-dihydroxy-ltb4  (cytosol)

14. RE3435
   proton + o2 + nicotinamide adenine dinucleotide phosphate - reduced + 10,11-dihydro-20-dihydroxy-ltb4 → h2o + nicotinamide adenine dinucleotide phosphate + 10,11-dihydro-20-trihydroxy-leukotriene b4  (cytosol)

15. Carbonyl Reductase (NADPH)
   nicotinamide adenine dinucleotide phosphate + 10,11-dihydro-12-epi-leukotriene b4 ⇌ proton + nicotinamide adenine dinucleotide phosphate - reduced + 10,11-dihydro-12-oxo-ltb4  (cytosol)
   Genes: LOC100771290 or Cbr3

16. NADP-Dependent Leukotriene B4 12-Hydroxydehydrogenase
   nicotinamide adenine dinucleotide phosphate + 5,12-dihydroxy-6,8,10,14-eicosatetraenoic acid → proton + nicotinamide adenine dinucleotide phosphate - reduced + 12-oxo-leukotriene b4  (cytosol)
   Genes: Ptgr1

17. Prostaglandin-Endoperoxide Synthase
   2 o2 + dihomo-gamma-linolenic acid (n-6) → prostaglandin g1  (cytosol)
   Genes: Ptgs2 or Ptgs1

18. Leukotriene C4 carboxypeptidase
   h2o + leukotriene c4 er ⇌ glycine + leukotriene f4 cytosol  (cytosol)

19. Leukotriene D4 dipeptidase, EC 3.4.14.6
   h2o + leukotriene d4 er ⇌ glycine + leukotriene e4 cytosol  (cytosol)

20. Gamma-glutamyltransferase, EC 2.3.2.-
   l-glutamate(1-) + leukotriene e4 cytosol ⇌ h2o + leukotriene f4 cytosol  (cytosol)
   Genes: Ggt6

21. Leukotriene C4 synthase, EC 4.4.1.20
   reduced glutathione + leukotriene a4 cytosol → leukotriene c4 er  (endoplasmic reticulum)
   Genes: Mgst2 or Mgst3 or Mgst1

22. Gamma-glutamyltransferase 5, EC 3.4.19.14
   h2o + leukotriene c4 er ⇌ l-glutamate(1-) + leukotriene d4 er  (endoplasmic reticulum)
   Genes: Ggt5

23. Prostaglandin G/H synthase
   proton + 2 o2 + nicotinamide adenine dinucleotide phosphate - reduced + arachidonic acid → h2o + nicotinamide adenine dinucleotide phosphate + prostaglandin h2  (cytosol)
   Genes: Ptgs2 or Ptgs1

24. Prostaglandin-E Synthase, EC 5.3.99.3
   prostaglandin h2 → prostaglandin e2  (cytosol)
   Genes: Ptges3

25. Carbonyl reductase [NADPH] 1, EC 1.1.1.189
   proton + nicotinamide adenine dinucleotide phosphate - reduced + prostaglandin e2 → nicotinamide adenine dinucleotide phosphate + prostaglandin f2alpha  (cytosol)
   Genes: Chcr2 or LOC100752270 or Chcr1 or LOC100753466

26. HMR 1325
   nicotinamide adenine dinucleotide + prostaglandin f2alpha → proton + nicotinamide adenine dinucleotide - reduced + prostaglandin h2  (cytosol)

27. Prostaglandin A2 synthase
   h2o + prostaglandin a2 ⇌ prostaglandin e2  (cytosol)
   Genes: Rpp14 or Scarf2

28. RE3010
   nicotinamide adenine dinucleotide + leukotriene b4(1-) ⇌ proton + nicotinamide adenine dinucleotide - reduced + 12-oxo-leukotriene b4  (mitochondrion)
   Genes: LOC100771290

29. RE3432
   proton + nicotinamide adenine dinucleotide phosphate - reduced + 10,11-dihydro-12-oxo-ltb4 ⇌ nicotinamide adenine dinucleotide phosphate + 10,11-dihydro-12-epi-leukotriene b4  (mitochondrion)
   Genes: LOC100771290

30. RE3446
   coenzyme a + atp c10h12n5o13p3 + 10,11-dihydro-12-epi-leukotriene b4 ⇌ amp c10h12n5o7p + diphosphate + 10,11-dihydro-ltb4-coa  (mitochondrion)
   Genes: Acsl6 or Acsl5 or Acsl3 or Acsl1 or Acsl4

31. Long-Chain-Fatty-Acid Coenzyme A Ligase
   coenzyme a + atp c10h12n5o13p3 + 10,11-dihydro-leukotriene b4 ⇌ amp c10h12n5o7p + diphosphate + 10,11-dihydro-ltb4-coa  (mitochondrion)
   Genes: Acsl4 or Acsbg1 or Acsl3 or Acsbg2 or Slc27a2 or Acsl1 or Acsl6 or Acsl5

32. RE3432
   proton + nicotinamide adenine dinucleotide phosphate - reduced + 10,11-dihydro-12-oxo-ltb4 ⇌ nicotinamide adenine dinucleotide phosphate + 10,11-dihydro-12-epi-leukotriene b4  (peroxisome)
   Genes: LOC100771290

33. RE3446
   coenzyme a + atp c10h12n5o13p3 + 10,11-dihydro-12-epi-leukotriene b4 ⇌ diphosphate + amp c10h12n5o7p + 10,11-dihydro-ltb4-coa  (peroxisome)
   Genes: Acsl6 or Acsl3 or Acsl1 or Acsl4 or Slc27a2 or Acsl5

34. Long-Chain-Fatty-Acid Coenzyme A Ligase
   coenzyme a + atp c10h12n5o13p3 + 10,11-dihydro-leukotriene b4 ⇌ diphosphate + amp c10h12n5o7p + 10,11-dihydro-ltb4-coa  (peroxisome)
   Genes: Acsl4 or Acsbg1 or Acsl3 or Acsbg2 or Slc27a2 or Acsl1 or Acsl6 or Acsl5

35. RE3485
   o2 + 5,8,11,14,17-eicosapentenoic acid → 5-hydroperoxy-epa  (cytosol)

36. RE3493
   2 proton + 5-hydroperoxy-epa ⇌ h2o + 5-hepe; 5-hydroxyeicosapentaenoate  (cytosol)

37. RE3496
   pgh3 ⇌ prostaglandin e3  (cytosol)

38. RE3496
   pgh3 ⇌ prostaglandin e3  (nucleus)
   Genes: Ptges3

39. RE3587
   prostaglandin h1 ⇌ prostaglandin e1  (cytosol)

40. Prostaglandin-E1 Synthase
   prostaglandin e1 ⇌ h2o + prostaglandin a1  (cytosol)
   Genes: Rpp14 or Scarf2

41. Prostaglandin-A1 Delta-Isomerase
   prostaglandin a1 ⇌ prostaglandin c1  (cytosol)

42. Prostaglandin-C1 Delta-Isomerase
   prostaglandin c1 ⇌ prostaglandin-b1  (cytosol)

43. Carbonyl Reductase (NADPH)
   nicotinamide adenine dinucleotide phosphate + leukotriene b4(1-) → proton + nicotinamide adenine dinucleotide phosphate - reduced + 12-oxo-leukotriene b4  (mitochondrion)
   Genes: Cbr3

44. Carbonyl Reductase (NADPH)
   proton + nicotinamide adenine dinucleotide phosphate - reduced + 10,11-dihydro-12-oxo-ltb4 → nicotinamide adenine dinucleotide phosphate + 10,11-dihydro-leukotriene b4  (mitochondrion)
   Genes: Cbr3

45. Carbonyl Reductase (NADPH)
   proton + nicotinamide adenine dinucleotide phosphate - reduced + 10,11-dihydro-12-oxo-ltb4 → nicotinamide adenine dinucleotide phosphate + 10,11-dihydro-leukotriene b4  (peroxisome)
   Genes: Cbr3

46. NAD Dependent 11-Hydroxythromboxane B2 Dehydrogenase
   nicotinamide adenine dinucleotide + thromboxane-b2 → proton + nicotinamide adenine dinucleotide - reduced + 11-Dehydro-thromboxane B2  (cytosol)
   Genes: LOC100757658 or Aldh7a1 or Aldh9a1 or Aldh1b1

Genes: Alox5, Chcr2, LOC100752270, Chcr1, LOC100753466, Ggt5, Ggt6, LOC100755384, LOC100761725, LOC100773031, LOC100773326, LOC100774306, LOC100774594, Ptgs2, Ptgs1, Lta4h, Mgst2, Mgst3, Mgst1, Ptges3, Cbr3, LOC100771290, Aldh9a1, LOC100757371, Acsl6, Acsl5, Acsl3, Acsl1, Acsl4, Slc27a2, Adhfe1, LOC100767061, Adh7, Adh5, LOC100767633, Acsbg1, Acsbg2, Ptgr1, Rpp14, Scarf2, LOC100757658, Aldh7a1, Aldh1b1

Subsystem: EICOSANOID METABOLISM